Valine, leucine, and isoleucine metabolism in Mobiluncus mulieris ATCC 35243
Subsystem of AGORA2 Mobiluncus mulieris ATCC 35243, a genome-scale metabolic model of Mobiluncus mulieris ATCC 35243, version 2.01. It holds 15 reactions and 4 genes.
Reactions are grouped by the subsystem they have in other AGORA2 strains.

reaction | equation | compartment | EC | gene rule | PMID
23DHMPO: (R)-2,3-Dihydroxy-3-methylpentanoate:NADP+ oxidoreductase | (R)-2,3-Dihydroxy-3-methylpentanoate + NADP+ <=> (R)-3-Hydroxy-3-methyl-2-oxopentanoate + H+ + NADPH | cytoplasm | 1.1.1.86 | HMPREF0577_RS01740 | -
2AHBUTI: (S)-2-Aceto-2-hydroxybutanoate isomerase | (S)-2-Aceto-2-hydroxybutanoate <=> (R)-3-Hydroxy-3-methyl-2-oxopentanoate | cytoplasm | 1.1.1.86, 5.4.99.3 | HMPREF0577_RS01740 | -
3MEBCOADH: 3-methylbutanoyl-CoA:enzyme N6-(dihydrolipoyl)lysine | dihydrolipoamide + Isovaleryl-CoA <=> S-(2-Methylbutanoyl)-dihydrolipoamide + CoA | cytoplasm | 2.3.1.168 | HMPREF0577_RS10555 | -
2MEBCOADH: (S)-2-methylbutanoyl-CoA:enzyme N6-(dihydrolipoyl)lysine S-(2-methylbutanoyl)transferase | 2-methylbutanoyl-CoA(4-) + dihydrolipoamide <=> S-(2-Methylbutanoyl)-dihydrolipoamide + CoA | cytoplasm | 2.3.1.168 | HMPREF0577_RS10555 | -
DHLCOALT: 2-methylpropanoyl-coa[c]:enzyme N6-(dihydrolipoyl)lysine | dihydrolipoamide + isobutyryl-CoA(4-) <=> S-(2-Methylpropanoyl)-dihydrolipoamide + CoA | cytoplasm | 2.3.1.168 | HMPREF0577_RS10555 | -
ILETA: Isoleucine Transaminase | 2-Oxoglutarate + L-isoleucine <=> 3-methyl-2-oxopentanoate + L-glutamate | cytoplasm | 2.6.1.42 | HMPREF0577_RS01745 | -
OIVD3: 2-oxoisovalerate dehydrogenase (acylating; 3-methyl-2-oxopentanoate) | 3-methyl-2-oxopentanoate + CoA + NAD+ => 2-methylbutanoyl-CoA(4-) + CO2 + NADH | cytoplasm | 1.2.1.25 | - | -
LEUTA: Leucine Transaminase | 2-Oxoglutarate + L-leucine <=> 4-methyl-2-oxopentanoate + L-glutamate | cytoplasm | 2.6.1.42, 2.6.1.6, 2.6.1.67 | HMPREF0577_RS01745 | -
VALTA: Valine Transaminase | 2-Oxoglutarate + L-valine <=> 3-methyl-2-oxobutanoate + L-glutamate | cytoplasm | 2.6.1.42, 2.6.1.6 | HMPREF0577_RS01745 | -
KARA1: ketol-acid reductoisomerase (2,3-dihydroxy-3-methylbutanoate) | (R)-2,3-Dihydroxy-3-methylbutanoate + NADP+ <=> (S)-2-Acetolactate + H+ + NADPH | cytoplasm | 1.1.1.86 | HMPREF0577_RS01740 | -
ACLS_b: 2-Acetolactate pyruvate-lyase (carboxylating) | (S)-2-Acetolactate + Thiamine diphosphate <=> Hydroxy ethyl Thiamin diphosphate + Pyruvate | cytoplasm | 2.2.1.6 | HMPREF0577_RS01735 and unknown gene | -
ACHBPL: (S)-2-Aceto-2-hydroxybutanoate pyruvate-lyase (carboxylating) | 2-Oxobutanoate + Hydroxy ethyl Thiamin diphosphate <=> (S)-2-Aceto-2-hydroxybutanoate + Thiamine diphosphate | cytoplasm | 2.2.1.6 | HMPREF0577_RS01735 and unknown gene | -
ACLS_a: pyruvatethiamin diphosphate acetaldehydetransferase | H+ + Pyruvate + Thiamine diphosphate => CO2 + Hydroxy ethyl Thiamin diphosphate | cytoplasm | 2.2.1.6 | unknown gene and HMPREF0577_RS01735 | -
ALACI: (S)-2-Acetolactate isomerase | (S)-2-Acetolactate <=> 2-Oxo-3-hydroxyisovalerate | cytoplasm | 5.4.99.3, 1.1.1.86 | HMPREF0577_RS01740 | -
KARA3: ketol-acid reductoisomerase (2,3-dihydroxy-3-methylbutanoate) | (R)-2,3-Dihydroxy-3-methylbutanoate + NADP+ <=> 2-Oxo-3-hydroxyisovalerate + H+ + NADPH | cytoplasm | 1.1.1.86 | HMPREF0577_RS01740 | -